glycine biosynthesis II in an organism or community that the file does not name
Subsystem of HOT1A3_Union_nogap_model_SEED_model (wosnat/HOT1A3-model), a genome-scale metabolic model of an organism or community that the file does not name. It holds 3 reactions and 6 genes.
The model file names no subsystems; reactions are grouped by the subsystem or pathway that their identifiers have in BiGG, VMH, KEGG or MetaCyc, so a group may be only a fragment of its pathway.

- NAD + DIHYDROLIPOYL-GCVH <=> NADH + H+ + PROTEIN-LIPOYLLYSINE in the cytosol_0. RXN-8629 (EC 1.8.1.4), encoded by ACZ81_RS14645 or ACZ81_RS04020 or ACZ81_RS14470 or ACZ81_RS14465 or ACZ81_RS13160.
- Glycine + H+ + PROTEIN-LIPOYLLYSINE => CO2 + AMINOMETHYLDIHYDROLIPOYL-GCVH in the cytosol_0. glycine H protein lipoyllysine oxidoreductase decarboxylating acceptor amino methylating (EC 1.4.4.2), encoded by ACZ81_RS14465 or ACZ81_RS13160 or ACZ81_RS14460 or ACZ81_RS04020 or ACZ81_RS14470.
- Tetrahydrofolate + AMINOMETHYLDIHYDROLIPOYL-GCVH => NH3 + 5-10-Methylenetetrahydrofolate + DIHYDROLIPOYL-GCVH in the cytosol_0. protein 8 S aminomethyldihydrolipoyllysine tetrahydrofolate aminomethyltransferase ammonia forming (EC 2.1.2.10), encoded by ACZ81_RS14470.